Glutathione metabolism in Clostridium bolteae 90B8
Subsystem of AGORA2 Clostridium bolteae 90B8, a genome-scale metabolic model of Clostridium bolteae 90B8, version 2.01. It holds 7 reactions and 10 genes.

1. Alanyl Aminopeptidase (Cys-Gly) (AMPTASECG), EC 3.4.11.1, 3.4.11.2, 3.4.11.23, 3.4.13.-, 3.4.13.18
   L-cysteinylglycine + H2O → L-cysteine + Glycine  (cytosol)
   Genes: HMPREF1097_RS04895 or (HMPREF1097_RS15535 or HMPREF1097_RS01730 or HMPREF1097_RS01870) or HMPREF1097_RS19720

2. Gamma-Glutamylcysteine Synthetase (GLUCYS), EC 6.3.2.2
   ATP + L-cysteine + L-glutamate → ADP + gamma-L-Glutamyl-L-cysteine + H+ + phosphate  (cytosol)

3. Glutathione Synthetase (GTHS), EC 6.3.2.3
   ATP + gamma-L-Glutamyl-L-cysteine + Glycine → ADP + Reduced glutathione + H+ + phosphate  (cytosol)

4. glutathione:NADP+ oxidoreductase (CoA-acylating) (GLTNOR)
   CoA + Reduced glutathione + NADP+ ⇌ CoA-glutathione + NADPH  (cytosol)
   Genes: HMPREF1097_RS17605

5. 5-Oxoproline Amidohydrolase (ATP-Hydrolysing) (Ir) (OPAHir), EC 3.5.2.9
   5-oxoprolinate + ATP + 2 H2O → ADP + L-glutamate + H+ + phosphate  (cytosol)
   Genes: WP_002567929.1

6. Gamma-glutamyltransferase (GGTA), EC 2.3.2.2
   L-cysteinylglycine + L-glutamate → Reduced glutathione + H2O  (cytosol)

7. trypanothione:hydroperoxide oxidoreductase (TPTHOR)
   N1,N8-Bis(glutathionyl)spermidine + Hydroperoxide ⇌ H2O + ROH + Trypanothione disulfide  (cytosol)
   Genes: WP_002569418.1 or WP_002565300.1 or WP_002570621.1